Reactions with no subsystem in an organism or community that the file does not name (part 2 of 3)
Subsystem of Salmonella_SEED_model (Waschina/gapseqEval), a genome-scale metabolic model of an organism or community that the file does not name. It holds 408 reactions and 272 genes.

123. 7-methyl-trans-oct-2-enoyl-ACP:NAD+ oxidoreductase (A-specific), EC 1.3.1.0
   NADH + H+ + 7-methyl-trans-oct-2-enoyl-ACP → NAD + 7-methyl-octanoyl-ACP  (cytosol_0)
   Genes: 6666666.524383.peg.1321

124. 4-methyl-hexanoyl-ACP:malonyl-[acyl-carrier-protein] C-acyltransferase (decarboxylating), EC 2.3.1.0
   Malonyl-acyl-carrierprotein- + 4-methyl-hexanoyl-ACP → CO2 + ACP + 6-methyl-3-oxo-octanoyl-ACP  (cytosol_0)
   Genes: 6666666.524383.peg.1111 and 6666666.524383.peg.1115

125. 6-methyl-3-oxo-octanoyl-ACP:NADP+ oxidoreductase, EC 1.1.1.0
   H+ + 6-methyl-3-oxo-octanoyl-ACP + NADPH → NADP + 6-methyl-3-hydroxy-octanoyl-ACP  (cytosol_0)
   Genes: unknown gene

126. 6-methyl-3-hydroxy-octanoyl-ACP hydro-lyase, EC 4.2.1.0
   6-methyl-3-hydroxy-octanoyl-ACP → H2O + 6-methyl-trans-oct-2-enoyl-ACP  (cytosol_0)
   Genes: unknown gene

127. 6-methyl-trans-oct-2-enoyl-ACP:NAD+ oxidoreductase (A-specific), EC 1.3.1.0
   NADH + H+ + 6-methyl-trans-oct-2-enoyl-ACP → NAD + 6-methyl-octanoyl-ACP  (cytosol_0)
   Genes: 6666666.524383.peg.1321

128. 3-Oxooctodecanoyl-ACP:malonyl-[acyl-carrier-protein] C-acyltransferase (decarboxylating), EC 2.3.1.0
   hexadecanoyl-acp + Malonyl-acyl-carrierprotein- → CO2 + ACP + 3-Oxooctodecanoyl-ACP  (cytosol_0)
   Genes: 6666666.524383.peg.1111 and 6666666.524383.peg.1115

129. 8-methyl-nonanoyl-ACP:malonyl-[acyl-carrier-protein] C-acyltransferase (decarboxylating), EC 2.3.1.0
   Malonyl-acyl-carrierprotein- + 8-methyl-nonanoyl-ACP → CO2 + ACP + 10-methyl-3-oxo-undecanoyl-ACP  (cytosol_0)
   Genes: 6666666.524383.peg.1115 and 6666666.524383.peg.1111

130. 10-methyl-undecanoyl-ACP:malonyl-[acyl-carrier-protein] C-acyltransferase (decarboxylating), EC 2.3.1.0
   Malonyl-acyl-carrierprotein- + 10-methyl-undecanoyl-ACP → CO2 + ACP + 12-methyl-3-oxo-tridecanoyl-ACP  (cytosol_0)
   Genes: 6666666.524383.peg.1115 and 6666666.524383.peg.1111

131. 5-methyl-3-oxo-hexanoyl-ACP:NADP+ oxidoreductase, EC 1.1.1.0
   H+ + NADPH + 5-methyl-3-oxo-hexanoyl-ACP → NADP + 5-methyl-3-hydroxy-hexanoyl-ACP  (cytosol_0)
   Genes: unknown gene

132. 5-methyl-3-hydroxy-hexanoyl-ACP hydro-lyase, EC 4.2.1.0
   5-methyl-3-hydroxy-hexanoyl-ACP → H2O + 5-methyl-trans-hex-2-enoyl-ACP  (cytosol_0)
   Genes: unknown gene

133. 5-methyl-trans-hex-2-enoyl-ACP:NAD+ oxidoreductase (A-specific), EC 1.3.1.0
   NADH + H+ + 5-methyl-trans-hex-2-enoyl-ACP → NAD + 5-methyl-hexanoyl-ACP  (cytosol_0)
   Genes: 6666666.524383.peg.1321

134. 4-methyl-3-oxo-hexanoyl-ACP:NADP+ oxidoreductase, EC 1.1.1.0
   H+ + 4-methyl-3-oxo-hexanoyl-ACP + NADPH → 4-methyl-3-hydroxy-hexanoyl-ACP + NADP  (cytosol_0)
   Genes: unknown gene

135. 4-methyl-3-hydroxy-hexanoyl-ACP hydro-lyase, EC 4.2.1.0
   4-methyl-3-hydroxy-hexanoyl-ACP → H2O + 4-methyl-trans-hex-2-enoyl-ACP  (cytosol_0)
   Genes: unknown gene

136. 4-methyl-trans-hex-2-enoyl-ACP:NAD+ oxidoreductase (A-specific), EC 1.3.1.0
   NADH + H+ + 4-methyl-trans-hex-2-enoyl-ACP → NAD + 4-methyl-hexanoyl-ACP  (cytosol_0)
   Genes: 6666666.524383.peg.1321

137. Lysophospholipase L1 (2-acylglycerophosphotidate, n-C18:0) (periplasm), EC 3.1.1.5
   H2O + 1-octadecanoyl-sn-glycerol 3-phosphate ⇌ H+ + Glycerol-3-phosphate + ocdca  (cytosol_0)
   Genes: 6666666.524383.peg.3926

138. Phosphatidylglycerol synthase (n-C16:0), EC 2.7.8.5
   Glycerol-3-phosphate + CDP-1,2-dihexadecanoylglycerol ⇌ CMP + Phosphatidylglycerophosphate dihexadecanoyl  (cytosol_0)
   Genes: 6666666.524383.peg.1977

139. phosphatidylglycerol phosphate phosphatase (n-C16:0), EC 3.1.3.27
   H2O + Phosphatidylglycerophosphate dihexadecanoyl → Phosphate + H+ + Phosphatidylglycerol dihexadecanoyl  (cytosol_0)
   Genes: 6666666.524383.peg.428 or 6666666.524383.peg.1309

140. Phosphatidylglycerol synthase (n-C18:1), EC 2.7.8.5
   Glycerol-3-phosphate + CDP-1,2-dioctadec-11-enoylglycerol ⇌ CMP + Phosphatidylglycerophosphate dioctadec-11-enoyl  (cytosol_0)
   Genes: 6666666.524383.peg.1977

141. phosphatidylglycerol phosphate phosphatase (n-C18:1), EC 3.1.3.27
   H2O + Phosphatidylglycerophosphate dioctadec-11-enoyl → Phosphate + H+ + Phosphatidylglycerol dioctadec-11-enoyl  (cytosol_0)
   Genes: 6666666.524383.peg.428 or 6666666.524383.peg.1309

142. Lysophospholipase L2 (2-acylglycerophosphotidate, n-C18:0), EC 3.1.1.5
   H2O + 2-octadecanoyl-sn-glycerol 3-phosphate ⇌ 2 H+ + Glycerol-3-phosphate + ocdca  (cytosol_0)
   Genes: 6666666.524383.peg.3926

143. isohexadecanoyl-CDPdiacylglycerol:sn-glycerol-3-phosphate 3-phosphatidyltransferase, EC 2.7.8.5
   Glycerol-3-phosphate + CDP-1,2-diisohexadecanoylglycerol ⇌ CMP + Diisohexadecanoylphosphatidylglycerophosphate  (cytosol_0)
   Genes: 6666666.524383.peg.1977

144. isohexadecanoyl-Phosphatidylglycerophosphate phosphohydrolase, EC 3.1.3.27
   H2O + Diisohexadecanoylphosphatidylglycerophosphate → Phosphate + H+ + Diisohexadecanoylphosphatidylglycerol  (cytosol_0)
   Genes: 6666666.524383.peg.428 or 6666666.524383.peg.1309

145. Lysophospholipase L2 (2-acylglycerophosphotidate, n-C16:1), EC 3.1.1.5
   H2O + 2-hexadec-9-enoyl-sn-glycerol 3-phosphate ⇌ 2 H+ + Glycerol-3-phosphate + hexadecenoate  (cytosol_0)
   Genes: 6666666.524383.peg.3926

146. glycerol-3-phosphate dehydrogenase (menaquinone-8), EC 1.1.99.5
   Glycerol-3-phosphate + Menaquinone 8 → Glycerone-phosphate + Menaquinol 8  (cytosol_0)
   Genes: 6666666.524383.peg.3514 or (6666666.524383.peg.2318 and 6666666.524383.peg.2317)

147. Glycerone phosphate phosphohydrolase (alkaline optimum), EC 3.1.3.1, 3.1.3.2
   H2O + Glycerone-phosphate → Phosphate + Glycerone  (cytosol_0)
   Genes: 6666666.524383.peg.391

148. fumarate reductase, EC 1.3.99.1
   Fumarate + Menaquinol 8 ⇌ Succinate + Menaquinone 8  (cytosol_0)
   Genes: 6666666.524383.peg.740 or (6666666.524383.peg.738 and 6666666.524383.peg.739 and 6666666.524383.peg.4265 and unknown gene and 6666666.524383.peg.4263 and 6666666.524383.peg.4262) or (6666666.524383.peg.741 and 6666666.524383.peg.740)

149. protoporphyrinogen oxidase (anaerobic), EC 1.3.3.4
   3 Fumarate + ProtoporphyrinogenIX ⇌ 3 Succinate + Protoporphyrin  (cytosol_0)
   Genes: 6666666.524383.peg.3948

150. fumarate reductase, EC 1.3.99.1
   Fumarate + 2-Demethylmenaquinol 8 ⇌ Succinate + 2-Demethylmenaquinone 8  (cytosol_0)
   Genes: 6666666.524383.peg.740 or (6666666.524383.peg.738 and 6666666.524383.peg.739 and 6666666.524383.peg.4262 and unknown gene and 6666666.524383.peg.4265 and 6666666.524383.peg.4263) or (6666666.524383.peg.740 and 6666666.524383.peg.741)

151. quinone reductase, EC 1.6.5.2, 1.6.5.3
   NADH + H+ + 2-Demethylmenaquinone 8 → NAD + 2-Demethylmenaquinol 8  (cytosol_0)
   Genes: 6666666.524383.peg.1130

152. Glycolate oxidase
   Glycolate + 2-Demethylmenaquinone 8 → Glyoxalate + 2-Demethylmenaquinol 8  (cytosol_0)
   Genes: 6666666.524383.peg.3068 and 6666666.524383.peg.3069 and 6666666.524383.peg.3067

153. Glycolate oxidase
   Glycolate + Ubiquinone-8 ⇌ Glyoxalate + Ubiquinol-8  (cytosol_0)
   Genes: 6666666.524383.peg.3068 and 6666666.524383.peg.3069 and 6666666.524383.peg.3067

154. S-adenosylmethione:2-demethylmenaquinone methyltransferase
   S-Adenosyl-L-methionine + 2-Demethylmenaquinone 8 → S-Adenosyl-homocysteine + Menaquinone 8 + H+  (cytosol_0)
   Genes: unknown gene

155. S-Adenosyl-L-methionine:calmodulin-L-lysine N6-methyltransferase, EC 2.1.1.60
   S-Adenosyl-L-methionine + Calmodulin L-lysine ⇌ S-Adenosyl-homocysteine + H+ + Calmodulin N6-methyl-L-lysine  (cytosol_0)
   Genes: 6666666.524383.peg.2308

156. S Adenosyl L methionine unsaturated phospholipid methyltransferase methenylating, EC 2.1.1.16
   S-Adenosyl-L-methionine + Phospholipid olefinic fatty acid ⇌ S-Adenosyl-homocysteine + H+ + Phospholipid methylene fatty acid  (cytosol_0)
   Genes: 6666666.524383.peg.3933

157. S adenosyl L methionine E prop 1 ene 1 2 3 tricarboxylate 2 O methyltransferase, EC 2.1.1.144
   S-Adenosyl-L-methionine + trans-Aconitate ⇌ S-Adenosyl-homocysteine + (E)-3-(Methoxycarbonyl)pent-2-enedioate  (cytosol_0)
   Genes: 6666666.524383.peg.1566

158. NADH dehydrogenase (menaquinone-8 & 0 protons), EC 1.6.5.3
   NADH + H+ + Menaquinone 8 → NAD + Menaquinol 8  (cytosol_0)
   Genes: 6666666.524383.peg.1130

159. Malate dehydrogenase (menaquinone 8 as acceptor), EC 1.1.99.16
   L-Malate + Menaquinone 8 → Oxaloacetate + Menaquinol 8  (cytosol_0)
   Genes: 6666666.524383.peg.2286

160. citrate oxaloacetate lyase forming acetate from the pro S carboxymethyl group of citrate, EC 4.1.3.6
   Citrate ⇌ Acetate + Oxaloacetate  (cytosol_0)
   Genes: 6666666.524383.peg.636 or 6666666.524383.peg.635 or 6666666.524383.peg.637

161. 4-Methylumbelliferyl-acetate acylhydrolase, EC 3.1.1.56
   H2O + 4-Methylumbelliferyl acetate ⇌ Acetate + H+ + Hymecromone  (cytosol_0)
   Genes: 6666666.524383.peg.488

162. L-Lactate dehydrogenase (menaquinone), EC 1.1.2.3
   L-Lactate + Menaquinone 8 → Pyruvate + Menaquinol 8  (cytosol_0)
   Genes: 6666666.524383.peg.3713

163. pyruvate ferredoxin oxidoreductase, EC 1.2.7.1
   CO2 + Acetyl-CoA + H+ + Reducedferredoxin ⇌ CoA + Pyruvate + Oxidizedferredoxin  (cytosol_0)
   Genes: 6666666.524383.peg.1417

164. 2-Acetolactate pyruvate-lyase (carboxylating), EC 2.2.1.6
   TPP + ALCTT ⇌ Pyruvate + 2-Hydroxyethyl-ThPP  (cytosol_0)
   Genes: (6666666.524383.peg.3869 or 6666666.524383.peg.3870 or 6666666.524383.peg.3780 or 6666666.524383.peg.79) and (6666666.524383.peg.3779 or 6666666.524383.peg.80 or 6666666.524383.peg.3871)

165. (S)-2-Aceto-2-hydroxybutanoate pyruvate-lyase (carboxylating), EC 2.2.1.6
   2-Oxobutyrate + 2-Hydroxyethyl-ThPP ⇌ TPP + 2-Aceto-2-hydroxybutanoate  (cytosol_0)
   Genes: (6666666.524383.peg.3871 or 6666666.524383.peg.3779 or 6666666.524383.peg.80) and (6666666.524383.peg.79 or 6666666.524383.peg.3780 or 6666666.524383.peg.3870 or 6666666.524383.peg.3869)

166. Ferredoxin:NADP+ oxidoreductase, EC 1.18.1.2
   NADP + H+ + Reducedferredoxin ⇌ NADPH + Oxidizedferredoxin  (cytosol_0)
   Genes: 6666666.524383.peg.4027

167. Glycolate oxidase
   Glycolate + Menaquinone 8 → Glyoxalate + Menaquinol 8  (cytosol_0)
   Genes: 6666666.524383.peg.3069 and 6666666.524383.peg.3067 and 6666666.524383.peg.3068

168. Phosphatidylglycerol synthase (n-C18:0), EC 2.7.8.5
   Glycerol-3-phosphate + CDP-1,2-dioctadecanoylglycerol ⇌ CMP + Phosphatidylglycerophosphate dioctadecanoyl  (cytosol_0)
   Genes: 6666666.524383.peg.1977

169. phosphatidylglycerol phosphate phosphatase (n-C18:0), EC 3.1.3.27
   H2O + Phosphatidylglycerophosphate dioctadecanoyl → Phosphate + H+ + Phosphatidylglycerol dioctadecanoyl  (cytosol_0)
   Genes: 6666666.524383.peg.428 or 6666666.524383.peg.1309

170. stearoyl-cardiolipin synthase
   2 Phosphatidylglycerol dioctadecanoyl → Stearoylcardiolipin (B. subtilis) + Glycerol  (cytosol_0)
   Genes: unknown gene

171. Lysophospholipase L2 (2-acylglycerophosphotidate, n-C16:0), EC 3.1.1.5
   H2O + 2-hexadecanoyl-sn-glycerol 3-phosphate ⇌ 2 H+ + Glycerol-3-phosphate + Palmitate  (cytosol_0)
   Genes: 6666666.524383.peg.3926

172. glycerol-3-phosphate acyltransferase (C14:0), EC 2.3.1.15
   Glycerol-3-phosphate + Myristoyl-ACP → ACP + 1-tetradecanoyl-sn-glycerol 3-phosphate  (cytosol_0)
   Genes: 6666666.524383.peg.4141

173. glycerol-3-phosphate acyltransferase (C18:1), EC 2.3.1.15
   2 H+ + Glycerol-3-phosphate + Octadecenoyl-ACP → ACP + 1-octadec-11-enoyl-sn-glycerol 3-phosphate  (cytosol_0)
   Genes: 6666666.524383.peg.4141

174. Phosphatidylglycerol synthase (n-C14:1), EC 2.7.8.5
   Glycerol-3-phosphate + CDP-1,2-ditetradec-7-enoylglycerol ⇌ CMP + Phosphatidylglycerophosphate ditetradec-7-enoyl  (cytosol_0)
   Genes: 6666666.524383.peg.1977

175. phosphatidylglycerol phosphate phosphatase (n-C14:1), EC 3.1.3.27
   H2O + Phosphatidylglycerophosphate ditetradec-7-enoyl → Phosphate + H+ + Phosphatidylglycerol ditetradec-7-enoyl  (cytosol_0)
   Genes: 6666666.524383.peg.428 or 6666666.524383.peg.1309

176. Lysophospholipase L2 (2-acylglycerophosphotidate, n-C14:0), EC 3.1.1.5
   H2O + 2-tetradecanoyl-sn-glycerol 3-phosphate ⇌ 2 H+ + Glycerol-3-phosphate + Myristic acid  (cytosol_0)
   Genes: 6666666.524383.peg.3926

177. glycerol-3-phosphate acyltransferase (C14:1), EC 2.3.1.15
   2 H+ + Glycerol-3-phosphate + Tetradecenoyl-ACP → ACP + 1-tetradec-7-enoyl-sn-glycerol 3-phosphate  (cytosol_0)
   Genes: 6666666.524383.peg.4141

178. Lysophospholipase L1 (2-acylglycerophosphotidate, n-C14:1) (periplasm), EC 3.1.1.5
   H2O + 1-tetradec-7-enoyl-sn-glycerol 3-phosphate → 2 H+ + Glycerol-3-phosphate + tetradecenoate  (cytosol_0)
   Genes: 6666666.524383.peg.3926

179. glycerol 3 phosphate acyl coa acyltransferase 16 0, EC 2.3.1.15
   H+ + Glycerol-3-phosphate + Palmitoyl-CoA → CoA + 1-hexadecanoyl-sn-glycerol 3-phosphate  (cytosol_0)
   Genes: 6666666.524383.peg.4141

180. Phosphatidylglycerol synthase (n-C14:0), EC 2.7.8.5
   Glycerol-3-phosphate + CDP-1,2-ditetradecanoylglycerol ⇌ CMP + Phosphatidylglycerophosphate ditetradecanoyl  (cytosol_0)
   Genes: 6666666.524383.peg.1977

181. phosphatidylglycerol phosphate phosphatase (n-C14:0), EC 3.1.3.27
   H2O + Phosphatidylglycerophosphate ditetradecanoyl → Phosphate + H+ + Phosphatidylglycerol ditetradecanoyl  (cytosol_0)
   Genes: 6666666.524383.peg.428 or 6666666.524383.peg.1309

182. glycerol-3-phosphate acyltransferase (C16:1), EC 2.3.1.15
   2 H+ + Glycerol-3-phosphate + Hexadecenoyl-ACP → ACP + 1-hexadec-9-enoyl-sn-glycerol 3-phosphate  (cytosol_0)
   Genes: 6666666.524383.peg.4141

183. Lysophospholipase L1 (2-acylglycerophosphotidate, n-C16:1) (periplasm), EC 3.1.1.5
   H2O + 1-hexadec-9-enoyl-sn-glycerol 3-phosphate ⇌ 2 H+ + Glycerol-3-phosphate + hexadecenoate  (cytosol_0)
   Genes: 6666666.524383.peg.3926

184. glycerol-3-phosphate acyltransferase (C16:0), EC 2.3.1.15
   2 H+ + Glycerol-3-phosphate + Palmitoyl-ACP → ACP + 1-hexadecanoyl-sn-glycerol 3-phosphate  (cytosol_0)
   Genes: 6666666.524383.peg.4141

185. isotetradecanoyl-CDPdiacylglycerol:sn-glycerol-3-phosphate 3-phosphatidyltransferase, EC 2.7.8.5
   Glycerol-3-phosphate + CDP-1,2-diisotetradecanoylglycerol ⇌ CMP + Diisotetradecanoylphosphatidylglycerophosphate  (cytosol_0)
   Genes: 6666666.524383.peg.1977

186. isotetradecanoyl-Phosphatidylglycerophosphate phosphohydrolase, EC 3.1.3.27
   H2O + Diisotetradecanoylphosphatidylglycerophosphate → Phosphate + H+ + Diisotetradecanoylphosphatidylglycerol  (cytosol_0)
   Genes: 6666666.524383.peg.428 or 6666666.524383.peg.1309

187. Phosphatidylglycerol synthase (n-C12:0), EC 2.7.8.5
   Glycerol-3-phosphate + CDP-1,2-didodecanoylglycerol ⇌ CMP + Phosphatidylglycerophosphate didodecanoyl  (cytosol_0)
   Genes: 6666666.524383.peg.1977

188. phosphatidylglycerol phosphate phosphatase (n-C14:0), EC 3.1.3.27
   H2O + Phosphatidylglycerophosphate didodecanoyl → Phosphate + H+ + Phosphatidylglycerol didodecanoyl  (cytosol_0)
   Genes: 6666666.524383.peg.428 or 6666666.524383.peg.1309

189. Phosphatidylglycerol synthase (n-C16:1), EC 2.7.8.5
   Glycerol-3-phosphate + CDP-1,2-dihexadec-9-enoylglycerol ⇌ CMP + Phosphatidylglycerophosphate dihexadec-9-enoyl  (cytosol_0)
   Genes: 6666666.524383.peg.1977

190. phosphatidylglycerol phosphate phosphatase (n-C16:1), EC 3.1.3.27
   H2O + Phosphatidylglycerophosphate dihexadec-9-enoyl → Phosphate + H+ + Phosphatidylglycerol dihexadec-9-enoyl  (cytosol_0)
   Genes: 6666666.524383.peg.428 or 6666666.524383.peg.1309

191. Lysophospholipase L1 (2-acylglycerophosphoethanolamine, n-C16:1) (periplasm), EC 3.1.1.5
   H2O + 1-Acyl-sn-glycero-3-phosphoethanolamine hexadec-9-enoyl ⇌ H+ + Glycerophosphoethanolamine + hexadecenoate  (cytosol_0)
   Genes: 6666666.524383.peg.3926

192. Lysophospholipase L2 (2-acylglycerophosphoethanolamine, n-C12:0), EC 3.1.1.5
   H2O + 2-Acyl-sn-glycero-3-phosphoethanolamine dodecanoyl ⇌ H+ + Glycerophosphoethanolamine + ddca  (cytosol_0)
   Genes: 6666666.524383.peg.3926

193. Lysophospholipase L1 (2-acylglycerophosphoethanolamine, n-C18:1) (periplasm), EC 3.1.1.5
   H2O + L-2-Lysophosphatidylethanolamine ⇌ H+ + Glycerophosphoethanolamine + octadecenoate  (cytosol_0)
   Genes: 6666666.524383.peg.3926

194. Lysophospholipase L2 (2-acylglycerophosphoethanolamine, n-C16:0), EC 3.1.1.5
   H2O + 2-Acyl-sn-glycero-3-phosphoethanolamine (n-C16:0) ⇌ H+ + Palmitate + Glycerophosphoethanolamine  (cytosol_0)
   Genes: 6666666.524383.peg.3926

195. Lysophospholipase L1 (2-acylglycerophosphoglycerol, n-C16:0) (periplasm), EC 3.1.1.5
   H2O + 1-Acyl-sn-glycero-3-phosphoglycerol hexadecanoyl ⇌ H+ + Palmitate + Glycerophosphoglycerol  (cytosol_0)
   Genes: 6666666.524383.peg.3926

196. Lysophospholipase L2 (2-acylglycerophosphoglycerol, n-C16:0), EC 3.1.1.5
   H2O + 2-Acyl-sn-glycero-3-phosphoglycerol hexadecanoyl ⇌ H+ + Palmitate + Glycerophosphoglycerol  (cytosol_0)
   Genes: 6666666.524383.peg.3926

197. Lysophospholipase L1 (2-acylglycerophosphoethanolamine, n-C16:0) (periplasm), EC 3.1.1.5
   H2O + 1-Acyl-sn-glycero-3-phosphoethanolamine hexadecanoyl ⇌ H+ + Palmitate + Glycerophosphoethanolamine  (cytosol_0)
   Genes: 6666666.524383.peg.3926

198. Lysophospholipase L2 (2-acylglycerophosphoethanolamine, n-C18:1), EC 3.1.1.5
   H2O + 2-Acyl-sn-glycero-3-phosphoethanolamine octadec-11-enoyl ⇌ H+ + Glycerophosphoethanolamine + octadecenoate  (cytosol_0)
   Genes: 6666666.524383.peg.3926

199. Lysophospholipase L2 (2-acylglycerophosphoethanolamine, n-C14:0), EC 3.1.1.5
   H2O + 2-Acyl-sn-glycero-3-phosphoethanolamine tetradecanoyl ⇌ H+ + Glycerophosphoethanolamine + Myristic acid  (cytosol_0)
   Genes: 6666666.524383.peg.3926

200. Lysophospholipase L2 (2-acylglycerophosphoethanolamine, n-C18:0), EC 3.1.1.5
   H2O + 2-Acyl-sn-glycero-3-phosphoethanolamine (n-C18:0) ⇌ H+ + Glycerophosphoethanolamine + ocdca  (cytosol_0)
   Genes: 6666666.524383.peg.3926

201. Lysophospholipase L1 (2-acylglycerophosphoethanolamine, n-C14:0) (periplasm), EC 3.1.1.5
   H2O + 1-Acyl-sn-glycero-3-phosphoethanolamine tetradecanoyl ⇌ H+ + Glycerophosphoethanolamine + Myristic acid  (cytosol_0)
   Genes: 6666666.524383.peg.3926

202. Lysophospholipase L1 (2-acylglycerophosphoethanolamine, n-C12:0) (periplasm), EC 3.1.1.5
   H2O + 1-Acyl-sn-glycero-3-phosphoethanolamine dodecanoyl ⇌ H+ + Glycerophosphoethanolamine + ddca  (cytosol_0)
   Genes: 6666666.524383.peg.3926

203. Lysophospholipase L1 (2-acylglycerophosphoethanolamine, n-C14:1) (periplasm), EC 3.1.1.5
   H2O + 1-Acyl-sn-glycero-3-phosphoethanolamine tetradec-7-enoyl ⇌ H+ + Glycerophosphoethanolamine + tetradecenoate  (cytosol_0)
   Genes: 6666666.524383.peg.3926

204. Lysophospholipase L2 (2-acylglycerophosphoethanolamine, n-C16:1), EC 3.1.1.5
   H2O + 2-Acyl-sn-glycero-3-phosphoethanolamine hexadec-9-enoyl ⇌ H+ + Glycerophosphoethanolamine + hexadecenoate  (cytosol_0)
   Genes: 6666666.524383.peg.3926

205. Lysophospholipase L1 (2-acylglycerophosphoglycerol, n-C16:1) (periplasm), EC 3.1.1.5
   H2O + 1-Acyl-sn-glycero-3-phosphoglycerol hexadec-9-enoyl ⇌ H+ + Glycerophosphoglycerol + hexadecenoate  (cytosol_0)
   Genes: 6666666.524383.peg.3926

206. Glycerophosphodiester phosphodiesterase (Glycerophosphoglycerol), EC 3.1.4.46
   H2O + Glycerophosphoglycerol → H+ + Glycerol-3-phosphate + Glycerol  (cytosol_0)
   Genes: 6666666.524383.peg.3538

207. Lysophospholipase L2 (2-acylglycerophosphoglycerol, n-C12:0), EC 3.1.1.5
   H2O + 2-Acyl-sn-glycero-3-phosphoglycerol dodecanoyl ⇌ H+ + ddca + Glycerophosphoglycerol  (cytosol_0)
   Genes: 6666666.524383.peg.3926

208. Lysophospholipase L1 (2-acylglycerophosphoglycerol, n-C12:0) (periplasm), EC 3.1.1.5
   H2O + 1-Acyl-sn-glycero-3-phosphoglycerol dodecanoyl ⇌ H+ + ddca + Glycerophosphoglycerol  (cytosol_0)
   Genes: 6666666.524383.peg.3926

209. Lysophospholipase L1 (2-acylglycerophosphoglycerol, n-C18:0) (periplasm), EC 3.1.1.5
   H2O + 1-Acyl-sn-glycero-3-phosphoglycerol octadecanoyl ⇌ H+ + ocdca + Glycerophosphoglycerol  (cytosol_0)
   Genes: 6666666.524383.peg.3926

210. Lysophospholipase L2 (2-acylglycerophosphoglycerol, n-C18:0), EC 3.1.1.5
   H2O + 2-Acyl-sn-glycero-3-phosphoglycerol octadecanoyl ⇌ H+ + ocdca + Glycerophosphoglycerol  (cytosol_0)
   Genes: 6666666.524383.peg.3926

211. Phospholipase A1 (phosphatidate, n-C18:0) (periplasm), EC 3.1.1.32
   ocdca + H+ + 2-octadecanoyl-sn-glycerol 3-phosphate → 1,2-dioctadecanoyl-sn-glycerol 3-phosphate + H2O  (cytosol_0)
   Genes: unknown gene

212. CDP-diacylglycerol synthetase (n-C18:0), EC 2.7.7.41
   CTP + 1,2-dioctadecanoyl-sn-glycerol 3-phosphate ⇌ PPi + H+ + CDP-1,2-dioctadecanoylglycerol  (cytosol_0)
   Genes: 6666666.524383.peg.177 or 6666666.524383.peg.178 or 6666666.524383.peg.1451

213. Phosphatidylserine syntase (n-C18:0), EC 2.7.8.8
   L-Serine + CDP-1,2-dioctadecanoylglycerol → CMP + 2 H+ + phosphatidylserine dioctadecanoyl  (cytosol_0)
   Genes: 6666666.524383.peg.2672

214. Phosphatidylserine decarboxylase (n-C18:0), EC 4.1.1.65
   2 H+ + phosphatidylserine dioctadecanoyl ⇌ CO2 + phosphatidylethanolamine dioctadecanoyl  (cytosol_0)
   Genes: 6666666.524383.peg.4271

215. CDP-Diacylglycerol pyrophostatase (n-C18:0), EC 3.6.1.26
   H2O + CDP-1,2-dioctadecanoylglycerol → CMP + H+ + 1,2-dioctadecanoyl-sn-glycerol 3-phosphate  (cytosol_0)
   Genes: 6666666.524383.peg.4021

216. diacylglycerol kinase (n-C18:0), EC 2.7.1.107
   ATP + 1,2-Diacyl-sn-glycerol dioctadecanoyl ⇌ ADP + 1,2-dioctadecanoyl-sn-glycerol 3-phosphate  (cytosol_0)
   Genes: 6666666.524383.peg.4142

217. Lysophospholipase L1 (2-acylglycerophosphoglycerol, n-C14:1) (periplasm), EC 3.1.1.5
   H2O + 1-Acyl-sn-glycero-3-phosphoglycerol tetradec-7-enoyl ⇌ H+ + Glycerophosphoglycerol + tetradecenoate  (cytosol_0)
   Genes: 6666666.524383.peg.3926

218. Lysophospholipase L2 (2-acylglycerophosphoglycerol, n-C14:0), EC 3.1.1.5
   H2O + 2-Acyl-sn-glycero-3-phosphoglycerol tetradecanoyl ⇌ H+ + Glycerophosphoglycerol + Myristic acid  (cytosol_0)
   Genes: 6666666.524383.peg.3926

219. Lysophospholipase L2 (2-acylglycerophosphoglycerol, n-C18:1), EC 3.1.1.5
   H2O + 2-Acyl-sn-glycero-3-phosphoglycerol octadec-11-enoyl ⇌ H+ + Glycerophosphoglycerol + octadecenoate  (cytosol_0)
   Genes: 6666666.524383.peg.3926

220. Lysophospholipase L1 (2-acylglycerophosphoglycerol, n-C14:0) (periplasm), EC 3.1.1.5
   H2O + 1-Acyl-sn-glycero-3-phosphoglycerol tetradecanoyl ⇌ H+ + Glycerophosphoglycerol + Myristic acid  (cytosol_0)
   Genes: 6666666.524383.peg.3926

221. Lysophospholipase L1 (2-acylglycerophosphoglycerol, n-C18:1) (periplasm), EC 3.1.1.5
   H2O + 1-Acyl-sn-glycero-3-phosphoglycerol octadec-11-enoyl ⇌ H+ + Glycerophosphoglycerol + octadecenoate  (cytosol_0)
   Genes: 6666666.524383.peg.3926

222. Lysophospholipase L2 (2-acylglycerophosphoglycerol, n-C16:1), EC 3.1.1.5
   H2O + 2-Acyl-sn-glycero-3-phosphoglycerol hexadec-9-enoyl ⇌ H+ + Glycerophosphoglycerol + hexadecenoate  (cytosol_0)
   Genes: 6666666.524383.peg.3926

223. fatty-acid--CoA ligase (hexadecenoate), peroxisomal
   ATP + CoA + hexadecenoate → PPi + AMP + Hexadecenoyl-CoA  (cytosol_0)
   Genes: 6666666.524383.peg.1866

224. fatty-acid--CoA ligase (octadecenoate)
   ATP + CoA + octadecenoate → PPi + AMP + Octadecenoyl-CoA  (cytosol_0)
   Genes: 6666666.524383.peg.1866

225. carbamate hydro-lyase, EC 4.2.1.104
   H2O + Cyanate → Carbamate  (cytosol_0)
   Genes: 6666666.524383.peg.347

226. DNA replication
   → DNA replication  (cytosol_0)
   Genes: 6666666.524383.peg.3812 and 6666666.524383.peg.661 and unknown gene and 6666666.524383.peg.3811 and unknown gene and 6666666.524383.peg.4162 and unknown gene and 6666666.524383.peg.2307 and 6666666.524383.peg.4038 and unknown gene and 6666666.524383.peg.3914 and 6666666.524383.peg.481 and 6666666.524383.peg.1302 and 6666666.524383.peg.187 and unknown genes and 6666666.524383.peg.1119 and unknown gene and 6666666.524383.peg.3809

227. ATP:guanidinoethyyl-methyl-phosphate phosphotransferase, EC 2.7.3.7
   ATP + Guanidinoethyl methyl phosphate ⇌ ADP + H+ + N'-Phosphoguanidinoethyl methyl phosphate  (cytosol_0)
   Genes: 6666666.524383.peg.2584

228. Sulfate adenyltransferase
   H2O + ATP + GTP + Sulfate ⇌ Phosphate + PPi + GDP + H+ + APS  (cytosol_0)
   Genes: 6666666.524383.peg.2831 and 6666666.524383.peg.2832

229. AMP sulfite thioredoxin disulfide oxidoreductaseadenosine 5 phosphosulfate forming, EC 1.8.4.10
   APS + trdrd → AMP + H+ + Sulfite + trdox  (cytosol_0)
   Genes: unknown gene and 6666666.524383.peg.2845

230. O-Succinylbenzoyl-CoA 1,4-dihydroxy-2-naphthoate-lyase, EC 4.1.3.36
   Succinylbenzoyl-CoA → CoA + 1-4-Dihydroxy-2-naphthoate  (cytosol_0)
   Genes: 6666666.524383.peg.2341

231. ATP:D-ribose-5-phosphate 1-phosphotransferase, EC 2.7.1.18
   ATP + H+ + ribose-5-phosphate ⇌ ADP + Ribose 1,5-bisphosphate  (cytosol_0)
   Genes: 6666666.524383.peg.1264

232. succinate dehyrdogenase
   FADH2 + Ubiquinone-8 → FAD + H+ + Ubiquinol-8  (cytosol_0)
   Genes: (6666666.524383.peg.740 and 6666666.524383.peg.741) or 6666666.524383.peg.738 or 6666666.524383.peg.739

233. rxn03463, EC 2.4.99.8
   CMP-N-acetylneuraminate + GT1a ⇌ CMP + H+ + GQ1  (cytosol_0)
   Genes: 6666666.524383.peg.431

234. Lactose galactohydrolase, EC 3.2.1.108, 3.2.1.23
   H2O + LACT ⇌ D-Glucose + Galactose  (cytosol_0)
   Genes: 6666666.524383.peg.351 or 6666666.524383.peg.351

235. D-Glucose-1-phosphate:D-glucose-1-phosphate 6-phosphotransferase, EC 2.7.1.41
   2 H+ + 2 Glucose-1-phosphate ⇌ D-Glucose + D-glucose-1,6-biphosphate  (cytosol_0)
   Genes: 6666666.524383.peg.3626

236. D glucose aldose ketose isomerase, EC 5.3.1.5
   D-Glucose ⇌ D-Fructose  (cytosol_0)
   Genes: 6666666.524383.peg.3669 or 6666666.524383.peg.4120

237. Amylomaltase (maltohexaose), EC 2.4.1.25
   Maltose + Maltohexaose ⇌ D-Glucose + Maltoheptaose  (cytosol_0)
   Genes: 6666666.524383.peg.3504

238. Maltodextrin phosphorylase (maltoheptaose)
   Phosphate + Maltoheptaose ⇌ Glucose-1-phosphate + Maltohexaose  (cytosol_0)
   Genes: 6666666.524383.peg.3505

239. Maltodextrin phosphorylase (maltopentaose)
   Phosphate + Maltopentaose ⇌ Glucose-1-phosphate + Maltotetraose  (cytosol_0)
   Genes: 6666666.524383.peg.3505

240. 1 4 alpha glucan branching enzyme
   Phosphate + Glycogen ⇌ Glucose-1-phosphate + glycogen(n-1)  (cytosol_0)
   Genes: 6666666.524383.peg.3505 or 6666666.524383.peg.3517

241. Maltodextrin phosphorylase (maltohexaose)
   Phosphate + Maltohexaose ⇌ Glucose-1-phosphate + Maltopentaose  (cytosol_0)
   Genes: 6666666.524383.peg.3505

242. glycogen synthase (ADPGlc), EC 2.4.1.21
   ADPglucose + glycogen(n-1) ⇌ ADP + Glycogen  (cytosol_0)
   Genes: 6666666.524383.peg.3518

243. Gal beta1 3GalNAc beta1 4Gal beta1 4Glc beta1 1Cer galactohydrolase, EC 3.2.1.23
   H2O + GA1 ⇌ Galactose + GA2  (cytosol_0)
   Genes: 6666666.524383.peg.351

244. ATP:nucleoside-phosphate phosphotransferase, EC 2.7.4.4
   ATP + Nucleoside phosphate ⇌ ADP + NDP  (cytosol_0)
   Genes: 6666666.524383.peg.3756

245. Methyltransferase, EC 2.1.1.-
   S-Adenosyl-L-methionine + Tetrahydropteroyltri-L-glutamate → S-Adenosyl-homocysteine + H+ + 5-Methyltetrahydropteroyltri-L-glutamate  (cytosol_0)
   Genes: 6666666.524383.peg.3929

246. diacylglycerol kinase (n-C14:1), EC 2.7.1.107
   ATP + 1,2-Diacyl-sn-glycerol ditetradec-7-enoyl ⇌ ADP + 1,2-ditetradec-7-enoyl-sn-glycerol 3-phosphate  (cytosol_0)
   Genes: 6666666.524383.peg.4142

247. CDP-diacylglycerol synthetase (n-C14:1), EC 2.7.7.41
   CTP + 1,2-ditetradec-7-enoyl-sn-glycerol 3-phosphate ⇌ PPi + H+ + CDP-1,2-ditetradec-7-enoylglycerol  (cytosol_0)
   Genes: 6666666.524383.peg.177 or 6666666.524383.peg.178 or 6666666.524383.peg.1451

248. CDP-Diacylglycerol pyrophostatase (n-C14:1), EC 3.6.1.26
   H2O + CDP-1,2-ditetradec-7-enoylglycerol → CMP + H+ + 1,2-ditetradec-7-enoyl-sn-glycerol 3-phosphate  (cytosol_0)
   Genes: 6666666.524383.peg.4021

249. Phosphatidylserine syntase (n-C14:1), EC 2.7.8.8
   L-Serine + CDP-1,2-ditetradec-7-enoylglycerol → CMP + 2 H+ + phosphatidylserine ditetradec-7-enoyl  (cytosol_0)
   Genes: 6666666.524383.peg.2672

250. Phosphatidylserine decarboxylase (n-C14:1), EC 4.1.1.65
   2 H+ + phosphatidylserine ditetradec-7-enoyl ⇌ CO2 + phosphatidylethanolamine ditetradec-7-enoyl  (cytosol_0)
   Genes: 6666666.524383.peg.4271

251. Formate:dihydrofolate ligase (ADP-forming), EC 6.3.4.17
   ATP + Formate + Dihydrofolate ⇌ ADP + Phosphate + 10-Formyldihydrofolate  (cytosol_0)
   Genes: 6666666.524383.peg.455

252. O3 acetyl L serine thiosulfate 2 amino 2 carboxyethyltransferase reducing L cysteine forming, EC 2.5.1.47, 2.5.1.49
   H2S2O3 + O-Acetyl-L-serine + trdrd → Acetate + H+ + Sulfite + L-Cysteine + trdox  (cytosol_0)
   Genes: 6666666.524383.peg.2494

253. rxn03185, EC 2.4.99.8
   CMP-N-acetylneuraminate + GD1a ⇌ CMP + H+ + GT1b  (cytosol_0)
   Genes: 6666666.524383.peg.431

254. rxn02687, EC 1.1.1.379, 1.2.1.-
   NAD + (R)-Mandelate ⇌ NADH + H+ + Benzoylformate  (cytosol_0)
   Genes: 6666666.524383.peg.3522

255. 2-Aryl-2-methylmalonate carboxy-lyase, EC 4.1.1.76
   H+ + 2-Aryl-2-methylmalonate ⇌ CO2 + 2-Arylpropionate  (cytosol_0)
   Genes: 6666666.524383.peg.2455

256. ATP sedoheptulose 1 phosphotransferase, EC 2.7.1.3
   ATP + Volemulose ⇌ ADP + Sedoheptulose 1-phosphate  (cytosol_0)
   Genes: 6666666.524383.peg.4074

257. reduced riboflavin NAD plus oxidoreductase, EC 1.5.1.30, 1.5.1.41
   NADH + 2 H+ + Riboflavin ⇌ NAD + Reduced riboflavin  (cytosol_0)
   Genes: 6666666.524383.peg.539

258. NAD kinase (dTTP), EC 2.7.1.23
   NAD + TTP ⇌ NADP + H+ + dTDP  (cytosol_0)
   Genes: 6666666.524383.peg.2697

259. methionyl aminopeptidase
   H2O + gly-pro-L → Glycine + L-Proline  (cytosol_0)
   Genes: 6666666.524383.peg.169 or 6666666.524383.peg.4366 or 6666666.524383.peg.2468 or 6666666.524383.peg.948 or (6666666.524383.peg.840 or 6666666.524383.peg.4449) or 6666666.524383.peg.2609 or (6666666.524383.peg.840 or 6666666.524383.peg.4449)

260. FACOAL150(anteiso), EC 6.2.1.3
   ATP + CoA + fa4 → PPi + AMP + fa4coa  (cytosol_0)
   Genes: 6666666.524383.peg.1866

261. lactate oxidation, EC 1.1.2.3
   L-Lactate + Ubiquinone-8 → Pyruvate + Ubiquinol-8  (cytosol_0)
   Genes: 6666666.524383.peg.3713

262. (1-Hydroxycyclohexan-1-yl)acetyl-CoA cyclohexanone-lyase, EC 4.1.3.35
   (1-Hydroxycyclohexan-1-yl)acetyl-CoA ⇌ Acetyl-CoA + H+ + Cyclohexanone  (cytosol_0)
   Genes: 6666666.524383.peg.359

263. Spermidine acetyltransferase (N8), EC 2.3.1.57
   Acetyl-CoA + Spermidine → CoA + H+ + N8-Acetylspermidine  (cytosol_0)
   Genes: 6666666.524383.peg.1636

264. Acetyl-CoA:carbon-dioxide ligase (ADP-forming), EC 6.4.1.2
   Acetyl-CoA + Carboxybiotin-carboxyl-carrier protein → Malonyl-CoA + Holo-[carboxylase]  (cytosol_0)
   Genes: 6666666.524383.peg.2397 and 6666666.524383.peg.188

265. Malonyl-CoA:anthranilate N-malonyltransferase, EC 2.3.1.113
   Malonyl-CoA + Anthranilate ⇌ CoA + N-Malonylanthranilate  (cytosol_0)
   Genes: 6666666.524383.peg.167

266. Malonyl-CoA:3,4-dichloroaniline N-malonyltransferase, EC 2.3.1.114
   Malonyl-CoA + 3,4-Dichloroaniline ⇌ CoA + N-(3,4-Dichlorophenyl)-malonamate  (cytosol_0)
   Genes: 6666666.524383.peg.1509